# Lipoic acid metabolism - Sphingomonas sp. LM7
KEGG pathway splm00785
Organism: Sphingomonas sp. LM7 (Prokaryotes > Bacteria > Alphaproteobacteria > Sphingomonas)
Genes are placed on KEGG's reference pathway by orthology. The organism may not use every step.
Class: Metabolism > Metabolism of cofactors and vitamins

Pyruvate oxidation, pyruvate => acetyl-CoA (module M00307, complete in this genome)
1) Pyruvate + Thiamin diphosphate => 2-(alpha-Hydroxyethyl)thiamine diphosphate. Pyruvate + Thiamin diphosphate <=> 2-(alpha-Hydroxyethyl)thiamine diphosphate + CO2 (R00014, EC 1.2.4.1). Catalysed by pyruvate dehydrogenase E1 component subunit alpha: BXU08_05475; pyruvate dehydrogenase E1 component subunit beta: BXU08_05470.
2) 2-(alpha-Hydroxyethyl)thiamine diphosphate + Enzyme N6-(lipoyl)lysine <=> [Dihydrolipoyllysine-residue acetyltransferase] S-acetyldihydrolipoyllysine + Thiamin diphosphate (R03270, EC 1.2.4.1). Catalysed by pyruvate dehydrogenase E1 component subunit alpha: BXU08_05475; pyruvate dehydrogenase E1 component subunit beta: BXU08_05470.
3) [Dihydrolipoyllysine-residue acetyltransferase] S-acetyldihydrolipoyllysine => Acetyl-CoA + Enzyme N6-(dihydrolipoyl)lysine. Acetyl-CoA + Enzyme N6-(dihydrolipoyl)lysine <=> CoA + [Dihydrolipoyllysine-residue acetyltransferase] S-acetyldihydrolipoyllysine (R02569, EC 2.3.1.12). Catalysed by pyruvate dehydrogenase E2 component (dihydrolipoyllysine-residue acetyltransferase): BXU08_09200.
- Alternative to steps 1-3: Pyruvate => Acetyl-CoA. Pyruvate + CoA + NAD+ <=> Acetyl-CoA + CO2 + NADH + H+ (R00209, EC 1.2.1.104). Catalysed by pyruvate dehydrogenase E1 component subunit alpha: BXU08_05475; pyruvate dehydrogenase E1 component subunit beta: BXU08_05470; dihydrolipoyl dehydrogenase: BXU08_09220, BXU08_17355; pyruvate dehydrogenase E2 component (dihydrolipoyllysine-residue acetyltransferase): BXU08_09200.
4) Enzyme N6-(dihydrolipoyl)lysine <=> Enzyme N6-(lipoyl)lysine. Enzyme N6-(dihydrolipoyl)lysine + NAD+ <=> Enzyme N6-(lipoyl)lysine + NADH + H+ (R07618, EC 1.8.1.4). Catalysed by dihydrolipoyl dehydrogenase: BXU08_09220, BXU08_17355.

Lipoic acid biosynthesis, plants and bacteria, octanoyl-ACP => dihydrolipoyl-E2/H (module M00881, complete in this genome)
1) Octanoyl-[acp] => [Lipoyl-carrier protein E2]-N6-octanoyl-L-lysine. Octanoyl-[acp] + Lipoyl-carrier protein E2 <=> [Lipoyl-carrier protein E2]-N6-octanoyl-L-lysine + Acyl-carrier protein (R12427, EC 2.3.1.181). Catalysed by lipoyl(octanoyl) transferase: BXU08_09500.
2) [Lipoyl-carrier protein E2]-N6-octanoyl-L-lysine => Enzyme N6-(dihydrolipoyl)lysine. [Lipoyl-carrier protein E2]-N6-octanoyl-L-lysine + [Fe-S] cluster scaffold protein carrying a [4Fe-4S]2+ cluster + 2 S-Adenosyl-L-methionine + 2 Reduced [2Fe-2S] ferredoxin + 8 H+ <=> Enzyme N6-(dihydrolipoyl)lysine + [Fe-S] cluster scaffold protein + 2 Hydrogen sulfide + 4 Fe2+ + 2 L-Methionine + 2 5'-Deoxyadenosine + 2 Oxidized [2Fe-2S] ferredoxin (R12423, EC 2.8.1.8). Catalysed by lipoyl synthase: BXU08_04855.
3) From the substrate of step 1: Octanoyl-[acp] => [Glycine cleavage system H]-N6-octanoyl-L-lysine. Octanoyl-[acp] + Glycine cleavage system H <=> [Glycine cleavage system H]-N6-octanoyl-L-lysine + Acyl-carrier protein (R12428, EC 2.3.1.181). Catalysed by lipoyl(octanoyl) transferase: BXU08_09500.
4) [Glycine cleavage system H]-N6-octanoyl-L-lysine => Dihydrolipoylprotein. [Glycine cleavage system H]-N6-octanoyl-L-lysine + [Fe-S] cluster scaffold protein carrying a [4Fe-4S]2+ cluster + 2 S-Adenosyl-L-methionine + 2 Reduced [2Fe-2S] ferredoxin + 8 H+ <=> Dihydrolipoylprotein + [Fe-S] cluster scaffold protein + 2 Hydrogen sulfide + 4 Fe2+ + 2 L-Methionine + 2 5'-Deoxyadenosine + 2 Oxidized [2Fe-2S] ferredoxin (R12424, EC 2.8.1.8). Catalysed by lipoyl synthase: BXU08_04855.

Glycine cleavage system (module M00621, complete in this genome)
1) Glycine + Lipoylprotein <=> [Protein]-S8-aminomethyldihydrolipoyllysine + CO2 (R03425, EC 1.4.4.2). Catalysed by glycine cleavage system P protein (glycine dehydrogenase) subunit 1: BXU08_08950; glycine cleavage system P protein (glycine dehydrogenase) subunit 2: BXU08_08945.
2) [Protein]-S8-aminomethyldihydrolipoyllysine + Tetrahydrofolate <=> Dihydrolipoylprotein + 5,10-Methylenetetrahydrofolate + Ammonia (R04125, EC 2.1.2.10). Catalysed by glycine cleavage system T protein (aminomethyltransferase): BXU08_08965.
3) Dihydrolipoylprotein <=> Lipoylprotein. Dihydrolipoylprotein + NAD+ <=> Lipoylprotein + NADH + H+ (R03815, EC 1.8.1.4). Catalysed by dihydrolipoyl dehydrogenase: BXU08_09220, BXU08_17355.
4) From the substrate of step 2: Glycine + Tetrahydrofolate => Ammonia + 5,10-Methylenetetrahydrofolate. Glycine + Tetrahydrofolate + NAD+ <=> 5,10-Methylenetetrahydrofolate + Ammonia + CO2 + NADH + H+ (R01221, EC 1.4.1.27). Catalysed by glycine cleavage system P protein (glycine dehydrogenase) subunit 1: BXU08_08950; glycine cleavage system P protein (glycine dehydrogenase) subunit 2: BXU08_08945; dihydrolipoyl dehydrogenase: BXU08_09220, BXU08_17355; glycine cleavage system T protein (aminomethyltransferase): BXU08_08965; glycine cleavage system H protein: BXU08_08960.

Further reactions
- Links Enzyme N6-(dihydrolipoyl)lysine + 2-Methylpropanoyl-CoA and [Dihydrolipoyllysine-residue (2-methylpropanoyl)transferase] S-(2-methylpropanoyl)dihydrolipoyllysine. 2-Methylpropanoyl-CoA + Enzyme N6-(dihydrolipoyl)lysine <=> CoA + [Dihydrolipoyllysine-residue (2-methylpropanoyl)transferase] S-(2-methylpropanoyl)dihydrolipoyllysine (R02662, EC 2.3.1.168). Catalysed by 2-oxoisovalerate dehydrogenase E2 component (dihydrolipoyl transacylase): BXU08_14560.
- Links Enzyme N6-(dihydrolipoyl)lysine + (S)-2-Methylbutanoyl-CoA and [Dihydrolipoyllysine-residue (2-methylpropanoyl)transferase] S-(2-methylbutanoyl)dihydrolipoyllysine. (S)-2-Methylbutanoyl-CoA + Enzyme N6-(dihydrolipoyl)lysine <=> CoA + [Dihydrolipoyllysine-residue (2-methylpropanoyl)transferase] S-(2-methylbutanoyl)dihydrolipoyllysine (R03174, EC 2.3.1.168). Catalysed by 2-oxoisovalerate dehydrogenase E2 component (dihydrolipoyl transacylase): BXU08_14560.
- Links Enzyme N6-(dihydrolipoyl)lysine + 3-Methylbutanoyl-CoA and [Dihydrolipoyllysine-residue (2-methylpropanoyl)transferase] S-(3-methylbutanoyl)dihydrolipoyllysine. 3-Methylbutanoyl-CoA + Enzyme N6-(dihydrolipoyl)lysine <=> CoA + [Dihydrolipoyllysine-residue (2-methylpropanoyl)transferase] S-(3-methylbutanoyl)dihydrolipoyllysine (R04097, EC 2.3.1.168). Catalysed by 2-oxoisovalerate dehydrogenase E2 component (dihydrolipoyl transacylase): BXU08_14560.
- 2-Oxoglutarate + Thiamin diphosphate => 3-Carboxy-1-hydroxypropyl-ThPP. 2-Oxoglutarate + Thiamin diphosphate <=> 3-Carboxy-1-hydroxypropyl-ThPP + CO2 (R00621, EC 1.2.4.2). Catalysed by 2-oxoglutarate dehydrogenase E1 component: BXU08_17365.
- 3-Carboxy-1-hydroxypropyl-ThPP + Enzyme N6-(lipoyl)lysine <=> [Dihydrolipoyllysine-residue succinyltransferase] S-succinyldihydrolipoyllysine + Thiamin diphosphate (R03316, EC 1.2.4.2). Catalysed by 2-oxoglutarate dehydrogenase E1 component: BXU08_17365.
- Links Thiamin diphosphate + 3-Methyl-2-oxobutanoic acid and 2-Methyl-1-hydroxypropyl-ThPP. 3-Methyl-2-oxobutanoic acid + Thiamin diphosphate <=> 2-Methyl-1-hydroxypropyl-ThPP + CO2 (R07599, EC 1.2.4.4). Catalysed by 2-oxoisovalerate dehydrogenase E1 component subunit alpha: BXU08_14545; 2-oxoisovalerate dehydrogenase E1 component subunit beta: BXU08_14555.
- Links 2-Methyl-1-hydroxypropyl-ThPP + Enzyme N6-(lipoyl)lysine and Thiamin diphosphate + [Dihydrolipoyllysine-residue (2-methylpropanoyl)transferase] S-(2-methylpropanoyl)dihydrolipoyllysine. 2-Methyl-1-hydroxypropyl-ThPP + Enzyme N6-(lipoyl)lysine <=> [Dihydrolipoyllysine-residue (2-methylpropanoyl)transferase] S-(2-methylpropanoyl)dihydrolipoyllysine + Thiamin diphosphate (R07600, EC 1.2.4.4). Catalysed by 2-oxoisovalerate dehydrogenase E1 component subunit alpha: BXU08_14545; 2-oxoisovalerate dehydrogenase E1 component subunit beta: BXU08_14555.
- Links Thiamin diphosphate + 4-Methyl-2-oxopentanoate and 3-Methyl-1-hydroxybutyl-ThPP. 4-Methyl-2-oxopentanoate + Thiamin diphosphate <=> 3-Methyl-1-hydroxybutyl-ThPP + CO2 (R07601, EC 1.2.4.4). Catalysed by 2-oxoisovalerate dehydrogenase E1 component subunit alpha: BXU08_14545; 2-oxoisovalerate dehydrogenase E1 component subunit beta: BXU08_14555.
- Links 3-Methyl-1-hydroxybutyl-ThPP + Enzyme N6-(lipoyl)lysine and Thiamin diphosphate + [Dihydrolipoyllysine-residue (2-methylpropanoyl)transferase] S-(3-methylbutanoyl)dihydrolipoyllysine. 3-Methyl-1-hydroxybutyl-ThPP + Enzyme N6-(lipoyl)lysine <=> [Dihydrolipoyllysine-residue (2-methylpropanoyl)transferase] S-(3-methylbutanoyl)dihydrolipoyllysine + Thiamin diphosphate (R07602, EC 1.2.4.4). Catalysed by 2-oxoisovalerate dehydrogenase E1 component subunit alpha: BXU08_14545; 2-oxoisovalerate dehydrogenase E1 component subunit beta: BXU08_14555.
- Links Thiamin diphosphate + (S)-3-Methyl-2-oxopentanoic acid and 2-Methyl-1-hydroxybutyl-ThPP. (S)-3-Methyl-2-oxopentanoic acid + Thiamin diphosphate <=> 2-Methyl-1-hydroxybutyl-ThPP + CO2 (R07603, EC 1.2.4.4). Catalysed by 2-oxoisovalerate dehydrogenase E1 component subunit alpha: BXU08_14545; 2-oxoisovalerate dehydrogenase E1 component subunit beta: BXU08_14555.
- Links 2-Methyl-1-hydroxybutyl-ThPP + Enzyme N6-(lipoyl)lysine and Thiamin diphosphate + [Dihydrolipoyllysine-residue (2-methylpropanoyl)transferase] S-(2-methylbutanoyl)dihydrolipoyllysine. 2-Methyl-1-hydroxybutyl-ThPP + Enzyme N6-(lipoyl)lysine <=> [Dihydrolipoyllysine-residue (2-methylpropanoyl)transferase] S-(2-methylbutanoyl)dihydrolipoyllysine + Thiamin diphosphate (R07604, EC 1.2.4.4). Catalysed by 2-oxoisovalerate dehydrogenase E1 component subunit alpha: BXU08_14545; 2-oxoisovalerate dehydrogenase E1 component subunit beta: BXU08_14555.
- [Dihydrolipoyllysine-residue succinyltransferase] S-glutaryldihydrolipoyllysine => Enzyme N6-(dihydrolipoyl)lysine + Glutaryl-CoA. Glutaryl-CoA + Enzyme N6-(dihydrolipoyl)lysine <=> CoA + [Dihydrolipoyllysine-residue succinyltransferase] S-glutaryldihydrolipoyllysine (R02571, EC 2.3.1.61). Catalysed by 2-oxoglutarate dehydrogenase E2 component (dihydrolipoamide succinyltransferase): BXU08_17360.
- [Dihydrolipoyllysine-residue succinyltransferase] S-succinyldihydrolipoyllysine => Succinyl-CoA + Enzyme N6-(dihydrolipoyl)lysine. Succinyl-CoA + Enzyme N6-(dihydrolipoyl)lysine <=> CoA + [Dihydrolipoyllysine-residue succinyltransferase] S-succinyldihydrolipoyllysine (R02570, EC 2.3.1.61). Catalysed by 2-oxoglutarate dehydrogenase E2 component (dihydrolipoamide succinyltransferase): BXU08_17360.

Modules complete in this genome
- Glycine cleavage system (M00621)
- Pyruvate oxidation, pyruvate => acetyl-CoA (M00307)
- Lipoic acid biosynthesis, plants and bacteria, octanoyl-ACP => dihydrolipoyl-E2/H (M00881)
